2702.461 (emmamglass/bacterialvaginosis_interactions): Valine, leucine and isoleucine biosynthesis
Organism: Gardnerella vaginalis
3 reactions and 3 genes.
The model file names no subsystems; reactions are grouped by the subsystem or pathway that their identifiers have in BiGG, VMH, KEGG or MetaCyc, so a group may be only a fragment of its pathway.
Identifiers like gva:HMPREF0424_1043 are KEGG genes, often of other species, which seem to stand in for this genome's matching genes.

reaction | equation | compartment | EC | gene rule | PMID
Acetolactate Synthase | Pyruvate + H+ + 2-Oxobutyrate <=> CO2 + 2-Aceto-2-hydroxybutanoate | cytosol | 2.2.1.6 | gva:HMPREF0424_1043 | -
(S)-2-acetolactate pyruvate-lyase (carboxylating) | 2 Pyruvate + H+ => CO2 + (2S)-2-hydroxy-2-methyl-3-oxobutanoate | cytosol | 2.2.1.6, 4.1.3.18 | gva:HMPREF0424_1043 | -
Valine--Pyruvate Aminotransferase | Pyruvate + L-Valine <=> L-Alanine + 3-Methyl-2-oxobutanoate | cytosol | 2.6.1.66 | gva:HMPREF0424_0819 or gva:HMPREF0424_1311 | -